Cardiolipin Biosynthesis CL(16:0/22:5(7Z,10Z,13Z,16Z,19Z)/18:2(9Z,12Z)/18:4(6Z,9Z,12Z,15Z)) (SMP0208035)

Organism: Homo sapiens
Category: Metabolite Pathway / Metabolic

Description
Cardiolipin (CL) is an important component of the inner mitochondrial membrane where it constitutes about 20% of the total lipid composition. It is essential for the optimal function of numerous enzymes that are involved in mitochondrial energy metabolism (Wikipedia). Cardiolipin biosynthesis occurs mainly in the mitochondria, but there also exists an alternative synthesis route for CDP-diacylglycerol that takes place in the endoplasmic reticulum. This second route may supplement this pathway. All membrane-localized enzymes are coloured dark green in the image. First, dihydroxyacetone phosphate (or glycerone phosphate) from glycolysis is used by the cytosolic enzyme glycerol-3-phosphate dehydrogenase [NAD(+)] to synthesize sn-glycerol 3-phosphate. Second, the mitochondrial outer membrane enzyme glycerol-3-phosphate acyltransferase esterifies an acyl-group to the sn-1 position of sn-glycerol 3-phosphate to form 1-acyl-sn-glycerol 3-phosphate (lysophosphatidic acid or LPA). Third, the enzyme 1-acyl-sn-glycerol-3-phosphate acyltransferase converts LPA into phosphatidic acid (PA or 1,2-diacyl-sn-glycerol 3-phosphate) by esterifying an acyl-group to the sn-2 position of the glycerol backbone. PA is then transferred to the inner mitochondrial membrane to continue cardiolipin synthesis. Fourth, magnesium-dependent phosphatidate cytidylyltransferase catalyzes the conversion of PA into CDP-diacylglycerol. Fifth, CDP-diacylglycerol--glycerol-3-phosphate 3-phosphatidyltransferase synthesizes phosphatidylglycerophosphate (PGP). Sixth, phosphatidylglycerophosphatase and protein-tyrosine phosphatase dephosphorylates PGP to form phosphatidylglycerol (PG). Last, cardiolipin synthase catalyzes the synthesis of cardiolipin by transferring a phosphatidyl group from a second CDP-diacylglycerol to PG. It requires a divalent metal cation cofactor.

Proteins
Glycerol-3-phosphate dehydrogenase [NAD(+)], cytoplasmic (GPD1, P21695); 1-Acyl-sn-glycerol-3-phosphate acyltransferase epsilon (AGPAT5, Q9NUQ2); Phosphatidate cytidylyltransferase 2 (CDS2, O95674); CDP-diacylglycerol--glycerol-3-phosphate 3-phosphatidyltransferase, mitochondrial (PGS1, Q32NB8); Phosphatidylglycerophosphatase and protein-tyrosine phosphatase 1 (PTPMT1, Q8WUK0); Cardiolipin synthase (CRLS1, Q9UJA2); Glycerol-3-phosphate acyltransferase

Genes in the diagram
GPAM

Metabolites
CDP-DG(16:0/22:5(7Z,10Z,13Z,16Z,19Z)); Clupanodonoyl-CoA; Coenzyme A; Cytidine monophosphate; Cytidine triphosphate; Dihydroxyacetone phosphate; Glycerol 3-phosphate; Hydrogen Ion; LysoPA(16:0/0:0); NAD; NADH; PA(16:0/22:5(7Z,10Z,13Z,16Z,19Z)); PG(16:0/16:0); PGP(16:0/22:5(7Z,10Z,13Z,16Z,19Z)); Phosphate; Pyrophosphate; Water

Reactions among these elements
1. Dihydroxyacetone phosphate + NADH => Glycerol 3-phosphate + NAD; enzyme: Glycerol-3-phosphate dehydrogenase [NAD(+)], cytoplasmic (GPD1)
2. LysoPA(16:0/0:0) + Clupanodonoyl-CoA => PA(16:0/22:5(7Z,10Z,13Z,16Z,19Z)) + Coenzyme A; enzyme: 1-Acyl-sn-glycerol-3-phosphate acyltransferase epsilon (AGPAT5)
3. Cytidine triphosphate + PA(16:0/22:5(7Z,10Z,13Z,16Z,19Z)) => Pyrophosphate + CDP-DG(16:0/22:5(7Z,10Z,13Z,16Z,19Z)); enzyme: Phosphatidate cytidylyltransferase 2 (CDS2)
4. CDP-DG(16:0/22:5(7Z,10Z,13Z,16Z,19Z)) + Glycerol 3-phosphate => PGP(16:0/22:5(7Z,10Z,13Z,16Z,19Z)) + Cytidine monophosphate; enzyme: CDP-diacylglycerol--glycerol-3-phosphate 3-phosphatidyltransferase, mitochondrial (PGS1)

References
PMID 16678169, PMID 21173190, PMID 22409430, PMID 16460752, PMID 24549054, PMID 7772607, PMID 14702039, PMID 17974005